Pathway: Nitrogen cycle - Pseudomonas hormoni
KEGG pathway phom01310
Organism: Pseudomonas hormoni (Prokaryotes > Bacteria > other Gammaproteobacteria > Pseudomonas)
Projected from a reference pathway through KEGG orthologs, so not all of it need apply to this organism.
Only part of this genome's gene assignments is listed here.
Class: Pathway map

[Reactions]
* Nitrite => Ammonia. Ammonia + 3 NAD+ + 2 H2O <=> Nitrite + 3 NADH + 3 H+ (R00787, EC 1.7.1.15). Catalysed by nitrite reductase (NADH) large subunit: nirB (KJF94_10040); nitrite reductase (NADH) small subunit: nirD (KJF94_10045).
